2702.105 (emmamglass/bacterialvaginosis_interactions): Nitrogen metabolism
Organism: Gardnerella vaginalis
3 reactions and 5 genes.
The model file names no subsystems; reactions are grouped by the subsystem or pathway that their identifiers have in BiGG, VMH, KEGG or MetaCyc, so a group may be only a fragment of its pathway.
The model names genes by KEGG entries, such as gvg:HMPREF0421_20757. These are probably homologs, not this organism's own genes.

1. ATP:carbamate phosphotransferase, EC 2.7.2.2
   Carbamate + ATP ⇌ ADP + Carbamoylphosphate  (cytosol)
   Genes: haxi:HAALTHF_04080n or gvg:HMPREF0421_20757 or gvg:HMPREF0421_20758

2. ammonium-hydroxide:NADP+ oxidoreductase, EC 1.7.1.4
   Nitrite + 3 NADH + 4 H+ → NH4OH + H2O + 3 NAD  (cytosol)
   Genes: mah:MEALZ_2286

3. reduced ferredoxin:dinitrogen oxidoreductase (ATP-hydrolysing), EC 1.18.6.1
   N2 + 16 H2O + 16 ATP + 8 Reducedferredoxin ⇌ H2 + 16 ADP + 16 Phosphate + 2 NH3 + 6 H+ + 8 Oxidizedferredoxin  (cytosol)
   Genes: cyp:PCC8801_1785